A KEGG organism pathway
Organism: Acidovorax sp. RAC01 (Prokaryotes > Bacteria > Betaproteobacteria > Acidovorax)
Genes are placed on KEGG's reference pathway by orthology. The organism may not use every step.

## Reaction sequence 1
1) Nitrate => Nitrite. Nitrite + Acceptor + H2O <=> Nitrate + Reduced acceptor (R00798, EC 1.7.99.-). Catalysed by nitrate reductase / nitrite oxidoreductase, alpha subunit: BSY15_1850; nitrate reductase / nitrite oxidoreductase, beta subunit: narH (BSY15_1851); assimilatory nitrate reductase catalytic subunit: BSY15_312; nitrate reductase gamma subunit: narI (BSY15_1853).
2) Nitrite => Ammonia. Ammonia + 3 NAD+ + 2 H2O <=> Nitrite + 3 NADH + 3 H+ (R00787, EC 1.7.1.4). Catalysed by nitrite reductase [NAD(P)H] small subunit: nirD (BSY15_311); nitrite reductase [NAD(P)H] large subunit: nirB (BSY15_309). Alternatively: Ammonia + 3 NADP+ + 2 H2O <=> Nitrite + 3 NADPH + 3 H+ (R00789, EC 1.7.1.4). Catalysed by nitrite reductase [NAD(P)H] small subunit: nirD; nitrite reductase [NAD(P)H] large subunit: nirB.

## Further reactions
* Nitrous oxide => Nitrogen. Nitrogen + 2 Ferricytochrome c + H2O <=> Nitrous oxide + 2 Ferrocytochrome c + 2 H+ (R02804, EC 1.7.2.4). Catalysed by nitrous-oxide reductase: nosZ (BSY15_492).
* Nitrate => Nitrite. Nitrate + Hydroquinone <=> Nitrite + Quinone + H2O (R09497, EC 1.7.5.1). Catalysed by nitrate reductase / nitrite oxidoreductase, alpha subunit: BSY15_1850; nitrate reductase / nitrite oxidoreductase, beta subunit: narH; nitrate reductase gamma subunit: narI.

Name of this pathway: Nitrogen cycle - Acidovorax sp. RAC01
KEGG pathway acra01310
Class: Pathway map

## Modules complete in this genome
* Assimilatory nitrate reduction, nitrate => ammonia (M00531)
